SRR9220554.asm1 (Gibbons-Lab/2021_microbiome_course_data): Murein Biosynthesis
Organism: an organism or community that the file does not name
6 reactions and 4 genes.
The model file names no subsystems; reactions are grouped by the subsystem or pathway that their identifiers have in BiGG, VMH, KEGG or MetaCyc, so a group may be only a fragment of its pathway.

- N-Acetyl-D-mannosamine + H2O + Phosphoenolpyruvate ⇌ N-Acetylneuraminate + Phosphate in the cytosol. N-Acetylneuraminate pyruvate-lyase (EC 2.5.1.56), no gene assigned. Rhea 19273, 19274; KEGG R01804; MetaNetX MNXR95297.
- H2O + Two linked disacharide pentapeptide and tripeptide murein units (uncrosslinked, middle of chain) → D-Alanine + Two linked disacharide tetrapeptide and tripeptide murein units (uncrosslinked, middle of chain) in the periplasm. Murein D,D-carboxypeptidase (murein5p3p) (periplasm) (EC 3.4.16.4), no gene assigned. MetaNetX MNXR143209.
- 2 Undecaprenyl-diphospho-N-acetylmuramoyl-(N-acetylglucosamine)-L-ala-D-glu-meso-2,6-diaminopimeloyl-D-ala-D-ala [cytosol] → 2 H+ [cytosol] + Two linked disacharide pentapeptide murein units (uncrosslinked, middle of chain) [periplasm] + 2 Undecaprenyl diphosphate [cytosol]. Murein polymerizing transglycosylase, encoded by k141_11_6 or k141_20_54 or k141_22_349 or k141_23_499 or (k141_11_6 and k141_22_349) or (k141_22_349 and k141_23_499). MetaNetX MNXR143249.
- Two linked disacharide pentapeptide murein units (uncrosslinked, middle of chain) → D-Alanine + Two disacharide linked murein units, pentapeptide crosslinked tetrapeptide (A2pm->D-ala) (middle of chain) in the periplasm. Murein crosslinking transpeptidase 1A:(A2pm->D-ala) (periplasm), encoded by k141_11_6 or k141_20_54 or k141_23_499. MetaNetX MNXR101426.
- H2O + Two disacharide linked murein units, pentapeptide crosslinked tetrapeptide (A2pm->D-ala) (middle of chain) → D-Alanyl-D-alanine + Two disacharide linked murein units, tripeptide crosslinked tetrapeptide (A2pm->D-ala) (middle of chain) in the periplasm. Murein L,D-carboxypeptidase (murein5px4p) (periplasm) (EC 3.4.17.13), no gene assigned. MetaNetX MNXR143237.
- Two linked disacharide pentapeptide murein units (uncrosslinked, middle of chain) → D-Alanyl-D-alanine + Two disacharide linked murein units, pentapeptide corsslinked tripeptide (A2pm->A2pm) (middle of chain) in the periplasm. Murein crosslinking transpeptidase 1B:(A2pm->A2pm) (periplasm), encoded by k141_11_6 or k141_20_54 or k141_23_499. MetaNetX MNXR143204.

Genes: k141_11_6, k141_20_54, k141_23_499, k141_22_349